HOT1A3_2OrMore_nogap_model_SEED_model (wosnat/HOT1A3-model): Tyrosine metabolism
Organism: an organism or community that the file does not name
4 reactions and 4 genes.
The model file names no subsystems; reactions are grouped by the subsystem or pathway that their identifiers have in BiGG, VMH, KEGG or MetaCyc, so a group may be only a fragment of its pathway.

- O2 + Homogentisate → H+ + 4-Maleylacetoacetate in the cytosol_0. Homogentisate:oxygen 1,2-oxidoreductase (decyclizing) (EC 1.13.11.5), encoded by ACZ81_RS07495.
- 4-Maleylacetoacetate ⇌ Fumarylacetoacetate in the cytosol_0. 4-Maleylacetoacetate cis-trans-isomerase (EC 5.2.1.2), encoded by ACZ81_RS05495.
- Maleylpyruvate ⇌ 3-Fumarylpyruvate in the cytosol_0. 3-Maleylpyruvate cis-trans-isomerase (EC 5.2.1.2, 5.2.1.4), encoded by ACZ81_RS05495.
- NAD + 3,4-Dihydroxyphenylethyleneglycol ⇌ NADH + H+ + 3,4-Dihydroxymandelaldehyde in the cytosol_0. 3,4-Dihydroxyphenylethyleneglycol:NAD+ oxidoreductase (EC 1.1.1.1), encoded by ACZ81_RS15785 or ACZ81_RS02770.

Genes: ACZ81_RS07495, ACZ81_RS05495, ACZ81_RS15785, ACZ81_RS02770